AGORA2 Escherichia coli E2348 69: Transport, periplasmatic (part 5 of 6)
Organism: Escherichia coli E2348 69
1136 reactions.

759. Glucuronate transport in via proton symport Morphine 3-Glucuronide, periplasmatic (MRPHN_3GLCt2pp)
   proton [periplasm] + Morphine 3-Glucuronide [periplasm] -> proton [cytosol] + Morphine 3-Glucuronide [cytosol]

760. Morphine 6-Glucuronide diffusion extracellular to periplasm (MRPHN_6GLCtex)
   Morphine 6-Glucuronide [extracellular space] <-> Morphine 6-Glucuronide [periplasm]

761. Glucuronate transport in via proton symport Morphine 6-Glucuronide, periplasmatic (MRPHN_6GLCt2pp)
   proton [periplasm] + Morphine 6-Glucuronide [periplasm] -> proton [cytosol] + Morphine 6-Glucuronide [cytosol]

762. beta-glucuronidase reaction product export Morphine, periplasmatic (MRPHNtepp)
   Morphine [cytosol] -> Morphine [periplasm]

763. Morphine diffusion extracellular to periplasm (MRPHNtex)
   Morphine [extracellular space] <-> Morphine [periplasm]

764. methanesulfonate diffusion extracellular to periplasm (MSO3tex)
   methanesulfonate [extracellular space] <-> methanesulfonate [periplasm]

765. methanesulfonate transport via ABC system (periplasm), periplasmatic (MSO3abcpp)
   ATP [cytosol] + Water [cytosol] + methanesulfonate [periplasm] -> ADP [cytosol] + proton [cytosol] + methanesulfonate [cytosol] + hydrogenphosphate [cytosol]

766. Transport of Thf, Extracellular , periplasmatic (MTHFTepp)
   5-Methyltetrahydrofolate [cytosol] -> 5-Methyltetrahydrofolate [periplasm]

767. Metronidazole Beta-D-Glucuronide diffusion extracellular to periplasm (MTZ_GLCtex)
   Metronidazole Beta-D-Glucuronide [extracellular space] <-> Metronidazole Beta-D-Glucuronide [periplasm]

768. Glucuronate transport in via proton symport Metronidazole Beta-D-Glucuronide, periplasmatic (MTZ_GLCt2pp)
   proton [periplasm] + Metronidazole Beta-D-Glucuronide [periplasm] -> proton [cytosol] + Metronidazole Beta-D-Glucuronide [cytosol]

769. beta-glucuronidase reaction product export Metronidazole, periplasmatic (MTZtepp)
   Metronidazole [cytosol] -> Metronidazole [periplasm]

770. Metronidazole diffusion extracellular to periplasm (MTZtex)
   Metronidazole [extracellular space] <-> Metronidazole [periplasm]

771. Sodium diffusion extracellular to periplasm (NA1tex)
   Sodium [extracellular space] <-> Sodium [periplasm]

772. Nicotinic acid transport by proton symport reversible, periplasmatic (NACt2rpp)
   proton [cytosol] + Nicotinate [cytosol] <-> proton [periplasm] + Nicotinate [periplasm]

773. Nicotinate diffusion extracellular to periplasm (NACtex)
   Nicotinate [extracellular space] <-> Nicotinate [periplasm]

774. Sodium Proton Antiporter (H:Na Is 1:1), periplasmatic (NAt3_1pp)
   proton [periplasm] + Sodium [cytosol] <-> proton [cytosol] + Sodium [periplasm]

775. Nicotinamide transport by proton symport reversible, periplasmatic (NCAMt2rpp)
   proton [cytosol] + Nicotinamide [cytosol] <-> proton [periplasm] + Nicotinamide [periplasm]

776. Nicotinamide diffusion extracellular to periplasm (NCAMtex)
   Nicotinamide [extracellular space] <-> Nicotinamide [periplasm]

777. Transport of Ammonium ion, periplasmatic (NH4tbpp)
   Ammonium [periplasm] <-> Ammonium [cytosol]

778. Ammonium diffusion extracellular to periplasm (NH4tex)
   Ammonium [extracellular space] <-> Ammonium [periplasm]

779. NMN diffusion extracellular to periplasm (NMNtex)
   NMN [extracellular space] <-> NMN [periplasm]

780. NMN permease, periplasmatic (NMNPpp)
   NMN [periplasm] -> NMN [cytosol]

781. Nitrite diffusion extracellular to periplasm (NO2tex)
   Nitrite [extracellular space] <-> Nitrite [periplasm]

782. nitrite transport in via proton symport, irreversible, periplasmatic (NO2t2pp)
   proton [periplasm] + Nitrite [periplasm] -> proton [cytosol] + Nitrite [cytosol]

783. nitrate transport in via nitrite antiport, periplasmatic (NO3t7pp)
   Nitrite [cytosol] + Nitrate [periplasm] -> Nitrite [periplasm] + Nitrate [cytosol]

784. Nitrate diffusion extracellular to periplasm (NO3tex)
   Nitrate [extracellular space] <-> Nitrate [periplasm]

785. nitrate transport via ABC system, periplasmatic (NO3abcpp), EC 3.6.3.26
   ATP [cytosol] + Water [cytosol] + Nitrate [periplasm] -> ADP [cytosol] + proton [cytosol] + Nitrate [cytosol] + hydrogenphosphate [cytosol]

786. nitrate transport in via proton symport, periplasmatic (NO3t2pp)
   proton [periplasm] + Nitrate [periplasm] -> proton [cytosol] + Nitrate [cytosol]

787. Nisoldipine (M5) Glucuronide diffusion extracellular to periplasm (NSLDP_M5_GLCtex)
   Nisoldipine (M5) Glucuronide [extracellular space] <-> Nisoldipine (M5) Glucuronide [periplasm]

788. Glucuronate transport in via proton symport Nisoldipine (M5) Glucuronide, periplasmatic (NSLDP_M5_GLCt2pp)
   proton [periplasm] + Nisoldipine (M5) Glucuronide [periplasm] -> proton [cytosol] + Nisoldipine (M5) Glucuronide [cytosol]

789. beta-glucuronidase reaction product export Nisoldipine (M5), periplasmatic (NSLDP_M5tepp)
   Nisoldipine (M5) [cytosol] -> Nisoldipine (M5) [periplasm]

790. Nisoldipine (M5) diffusion extracellular to periplasm (NSLDP_M5tex)
   Nisoldipine (M5) [extracellular space] <-> Nisoldipine (M5) [periplasm]

791. Norverapamil Glucuronide diffusion extracellular to periplasm (NVERP_GLCtex)
   Norverapamil Glucuronide [extracellular space] <-> Norverapamil Glucuronide [periplasm]

792. Glucuronate transport in via proton symport Norverapamil Glucuronide, periplasmatic (NVERP_GLCt2pp)
   proton [periplasm] + Norverapamil Glucuronide [periplasm] -> proton [cytosol] + Norverapamil Glucuronide [cytosol]

793. Norverapamil diffusion extracellular to periplasm (NVERPtex)
   Norverapamil [extracellular space] <-> Norverapamil [periplasm]

794. N-Hydroxylated Phenacetin Glucuronide diffusion extracellular to periplasm (N_OH_PHTN_GLCtex)
   N-Hydroxylated Phenacetin Glucuronide [extracellular space] <-> N-Hydroxylated Phenacetin Glucuronide [periplasm]

795. Glucuronate transport in via proton symport N-Hydroxylated Phenacetin Glucuronide, periplasmatic (N_OH_PHTN_GLCt2pp)
   N-Hydroxylated Phenacetin Glucuronide [periplasm] + proton [periplasm] -> N-Hydroxylated Phenacetin Glucuronide [cytosol] + proton [cytosol]

796. beta-glucuronidase reaction product export N-Hydroxylated Phenacetin, periplasmatic (N_OH_PHTNtepp)
   N-Hydroxylated Phenacetin [cytosol] -> N-Hydroxylated Phenacetin [periplasm]

797. N-Hydroxylated Phenacetin diffusion extracellular to periplasm (N_OH_PHTNtex)
   N-Hydroxylated Phenacetin [extracellular space] <-> N-Hydroxylated Phenacetin [periplasm]

798. O2 transport in via diffusion, periplasmatic (O2t5ipp)
   O2 [periplasm] -> O2 [cytosol]

799. O2 diffusion extracellular to periplasm (O2tex)
   O2 [extracellular space] <-> O2 [periplasm]

800. octadecanoate (n-C18:0) diffusion extracellular to periplasm (OCDCAtex)
   octadecanoate (n-C18:0) [extracellular space] <-> octadecanoate (n-C18:0) [periplasm]

801. Octadecanoate transport via proton symport, periplasmatic (OCDCAt2pp)
   proton [periplasm] + octadecanoate (n-C18:0) [periplasm] -> proton [cytosol] + octadecanoate (n-C18:0) [cytosol]

802. O-Desmethylepigalantamine Glucuronide diffusion extracellular to periplasm (ODSM_EGLTMN_GLCtex)
   O-Desmethylepigalantamine Glucuronide [extracellular space] <-> O-Desmethylepigalantamine Glucuronide [periplasm]

803. Glucuronate transport in via proton symport O-Desmethylepigalantamine Glucuronide, periplasmatic (ODSM_EGLTMN_GLCt2pp)
   proton [periplasm] + O-Desmethylepigalantamine Glucuronide [periplasm] -> proton [cytosol] + O-Desmethylepigalantamine Glucuronide [cytosol]

804. beta-glucuronidase reaction product export O-Desmethylepigalantamine, periplasmatic (ODSM_EGLTMNtepp)
   O-Desmethylepigalantamine [cytosol] -> O-Desmethylepigalantamine [periplasm]

805. O-Desmethylepigalantamine diffusion extracellular to periplasm (ODSM_EGLTMNtex)
   O-Desmethylepigalantamine [extracellular space] <-> O-Desmethylepigalantamine [periplasm]

806. O-Desmethylgalantamine Glucuronide diffusion extracellular to periplasm (ODSM_GLTMN_GLCtex)
   O-Desmethylgalantamine Glucuronide [extracellular space] <-> O-Desmethylgalantamine Glucuronide [periplasm]

807. Glucuronate transport in via proton symport O-Desmethylgalantamine Glucuronide, periplasmatic (ODSM_GLTMN_GLCt2pp)
   proton [periplasm] + O-Desmethylgalantamine Glucuronide [periplasm] -> proton [cytosol] + O-Desmethylgalantamine Glucuronide [cytosol]

808. beta-glucuronidase reaction product export O-Desmethylgalantamine, periplasmatic (ODSM_GLTMNtepp)
   O-Desmethylgalantamine [cytosol] -> O-Desmethylgalantamine [periplasm]

809. O-Desmethylgalantamine diffusion extracellular to periplasm (ODSM_GLTMNtex)
   O-Desmethylgalantamine [extracellular space] <-> O-Desmethylgalantamine [periplasm]

810. Etravarine Monohydroxylated Glucuronide (M7) diffusion extracellular to periplasm (OH_ETR_GLCtex)
   Etravarine Monohydroxylated Glucuronide (M7) [extracellular space] <-> Etravarine Monohydroxylated Glucuronide (M7) [periplasm]

811. Glucuronate transport in via proton symport Etravarine Monohydroxylated Glucuronide (M7), periplasmatic (OH_ETR_GLCt2pp)
   proton [periplasm] + Etravarine Monohydroxylated Glucuronide (M7) [periplasm] -> proton [cytosol] + Etravarine Monohydroxylated Glucuronide (M7) [cytosol]

812. beta-glucuronidase reaction product export Etravarine Monohydroxylated (M1  M2  M3), periplasmatic (OH_ETRtepp)
   Etravarine Monohydroxylated (M1, M2, M3) [cytosol] -> Etravarine Monohydroxylated (M1, M2, M3) [periplasm]

813. Etravarine Monohydroxylated (M1, M2, M3) diffusion extracellular to periplasm (OH_ETRtex)
   Etravarine Monohydroxylated (M1, M2, M3) [extracellular space] <-> Etravarine Monohydroxylated (M1, M2, M3) [periplasm]

814. Phenobarbital O-Glucuronide diffusion extracellular to periplasm (OH_PBL_GLCtex)
   Phenobarbital O-Glucuronide [extracellular space] <-> Phenobarbital O-Glucuronide [periplasm]

815. Glucuronate transport in via proton symport Phenobarbital O-Glucuronide, periplasmatic (OH_PBL_GLCt2pp)
   proton [periplasm] + Phenobarbital O-Glucuronide [periplasm] -> proton [cytosol] + Phenobarbital O-Glucuronide [cytosol]

816. beta-glucuronidase reaction product export P-Hydroxyphenobarbital, periplasmatic (OH_PBLtepp)
   P-Hydroxyphenobarbital [cytosol] -> P-Hydroxyphenobarbital [periplasm]

817. P-Hydroxyphenobarbital diffusion extracellular to periplasm (OH_PBLtex)
   P-Hydroxyphenobarbital [extracellular space] <-> P-Hydroxyphenobarbital [periplasm]

818. Oxalate secretion by diffusion, periplasmatic (OXAtepp)
   oxalate(2-) [cytosol] -> oxalate(2-) [periplasm]

819. oxalate(2-) diffusion extracellular to periplasm (OXAtex)
   oxalate(2-) [extracellular space] <-> oxalate(2-) [periplasm]

820. phenylacetate diffusion extracellular to periplasm (PACtex)
   phenylacetate [extracellular space] <-> phenylacetate [periplasm]

821. phenylacetate transport in via proton symporter, periplasmatic (PACt2rpp)
   proton [periplasm] + phenylacetate [periplasm] <-> proton [cytosol] + phenylacetate [cytosol]

822. Lead diffusion extracellular to periplasm (PBtex)
   Lead [extracellular space] <-> Lead [periplasm]

823. Lead (Pb+2) ABC transporter, periplasmatic (PBtpp)
   ATP [cytosol] + Water [cytosol] + Lead [cytosol] -> ADP [cytosol] + proton [cytosol] + Lead [periplasm] + hydrogenphosphate [cytosol]

824. p-Cresol diffusion extracellular to periplasm (PCRESOLtex)
   p-Cresol [extracellular space] <-> p-Cresol [periplasm]

825. p-cresol transport via proton symport, periplasmatic (PCRESOLt2rpp)
   proton [periplasm] + p-Cresol [periplasm] <-> proton [cytosol] + p-Cresol [cytosol]

826. Protoheme diffusion extracellular to periplasm (PHEMEtex)
   Protoheme [extracellular space] <-> Protoheme [periplasm]

827. Heme transport via ABC system, periplasmatic (HEMEtipp)
   ATP [cytosol] + Water [cytosol] + Protoheme [periplasm] -> ADP [cytosol] + proton [cytosol] + Protoheme [cytosol] + hydrogenphosphate [cytosol]

828. L-phenylalanine diffusion extracellular to periplasm (PHE_Ltex)
   L-phenylalanine [extracellular space] <-> L-phenylalanine [periplasm]

829. L-phenylalanine transport via proton symport, periplasmatic (PHEt2pp)
   proton [periplasm] + L-phenylalanine [periplasm] -> proton [cytosol] + L-phenylalanine [cytosol]

830. Transport of L-Phenylalanine  via Diffusion, periplasmatic (PHEtecpp)
   L-phenylalanine [periplasm] <-> L-phenylalanine [cytosol]

831. 3-(3-Hydroxyphenyl)Propionate Glucuronide diffusion extracellular to periplasm (PHPPA_GLCtex)
   3-(3-Hydroxyphenyl)Propionate Glucuronide [extracellular space] <-> 3-(3-Hydroxyphenyl)Propionate Glucuronide [periplasm]

832. Glucuronate transport in via proton symport 3-(3-Hydroxyphenyl)Propionate Glucuronide, periplasmatic (PHPPA_GLCt2pp)
   proton [periplasm] + 3-(3-Hydroxyphenyl)Propionate Glucuronide [periplasm] -> proton [cytosol] + 3-(3-Hydroxyphenyl)Propionate Glucuronide [cytosol]

833. beta-glucuronidase reaction product export 3-(3-hydroxyphenyl)propionate, periplasmatic (PHPPAtepp)
   p-hydroxyphenylpropionic acid [cytosol] -> p-hydroxyphenylpropionic acid [periplasm]

834. p-hydroxyphenylpropionic acid diffusion extracellular to periplasm (PHPPAtex)
   p-hydroxyphenylpropionic acid [extracellular space] <-> p-hydroxyphenylpropionic acid [periplasm]

835. Phenacetin Glucuronide diffusion extracellular to periplasm (PHTN_GLCtex)
   Phenacetin Glucuronide [extracellular space] <-> Phenacetin Glucuronide [periplasm]

836. Glucuronate transport in via proton symport Phenacetin Glucuronide, periplasmatic (PHTN_GLCt2pp)
   proton [periplasm] + Phenacetin Glucuronide [periplasm] -> proton [cytosol] + Phenacetin Glucuronide [cytosol]

837. Pimelate diffusion extracellular to periplasm (PIMEtex)
   Pimelate [extracellular space] <-> Pimelate [periplasm]

838. pimelate transport via diffusion, reversible, periplasmatic (PIMEtrpp)
   Pimelate [periplasm] <-> Pimelate [cytosol]

839. phosphate transport via ABC system, periplasmatic (PIabcpp)
   ATP [cytosol] + Water [cytosol] + hydrogenphosphate [periplasm] -> ADP [cytosol] + proton [cytosol] + 2 hydrogenphosphate [cytosol]

840. PIt6b irreversible, periplasmatic (PIt6bipp)
   proton [periplasm] + hydrogenphosphate [periplasm] -> proton [cytosol] + hydrogenphosphate [cytosol]

841. PIt7ir, periplasmatic (PIt7irpp)
   3 Sodium [periplasm] + hydrogenphosphate [periplasm] -> 3 Sodium [cytosol] + hydrogenphosphate [cytosol]

842. hydrogenphosphate diffusion extracellular to periplasm (PItex)
   hydrogenphosphate [extracellular space] <-> hydrogenphosphate [periplasm]

843. (R)-Pantothenate diffusion extracellular to periplasm (PNTO_Rtex)
   (R)-Pantothenate [extracellular space] <-> (R)-Pantothenate [periplasm]

844. Pantothenate sodium symporter, periplasmatic (PNTOt4pp)
   Sodium [periplasm] + (R)-Pantothenate [periplasm] -> Sodium [cytosol] + (R)-Pantothenate [cytosol]

845. Propionate transport via proton symport reversible, periplasmatic (PPAt2rpp)
   proton [cytosol] + Propionate [cytosol] <-> proton [periplasm] + Propionate [periplasm]

846. propionate diffusion extracellular to periplasm (PPAtex)
   Propionate [extracellular space] <-> Propionate [periplasm]

847. Diphosphate exporter, periplasmatic (PPItepp)
   Diphosphate [cytosol] -> Diphosphate [periplasm]

848. Diphosphate diffusion extracellular to periplasm (PPItex)
   Diphosphate [extracellular space] <-> Diphosphate [periplasm]

849. Phenylpropanoate diffusion extracellular to periplasm (PPPNtex)
   Phenylpropanoate [extracellular space] <-> Phenylpropanoate [periplasm]

850. 3-phenylpropionate transport via proton symport, reversible, periplasmatic (PPPNt2rpp)
   proton [periplasm] + Phenylpropanoate [periplasm] <-> proton [cytosol] + Phenylpropanoate [cytosol]

851. Probenecid Acyl Beta-D-Glucuronide diffusion extracellular to periplasm (PROB_GLCtex)
   Probenecid Acyl Beta-D-Glucuronide [extracellular space] <-> Probenecid Acyl Beta-D-Glucuronide [periplasm]

852. Glucuronate transport in via proton symport Probenecid Acyl Beta-D-Glucuronide, periplasmatic (PROB_GLCt2pp)
   proton [periplasm] + Probenecid Acyl Beta-D-Glucuronide [periplasm] -> proton [cytosol] + Probenecid Acyl Beta-D-Glucuronide [cytosol]

853. beta-glucuronidase reaction product export Probenecid, periplasmatic (PROBtepp)
   Probenecid [cytosol] -> Probenecid [periplasm]

854. Probenecid diffusion extracellular to periplasm (PROBtex)
   Probenecid [extracellular space] <-> Probenecid [periplasm]

855. Prontosil Glucuronide diffusion extracellular to periplasm (PRONT_GLCtex)
   Prontosil Glucuronide [extracellular space] <-> Prontosil Glucuronide [periplasm]

856. Glucuronate transport in via proton symport Prontosil Glucuronide, periplasmatic (PRONT_GLCt2pp)
   proton [periplasm] + Prontosil Glucuronide [periplasm] -> proton [cytosol] + Prontosil Glucuronide [cytosol]

857. beta-glucuronidase reaction product export Prontosil, periplasmatic (PRONTtepp)
   Prontosil [cytosol] -> Prontosil [periplasm]

858. Prontosil diffusion extracellular to periplasm (PRONTtex)
   Prontosil [extracellular space] <-> Prontosil [periplasm]

859. Propranolol Glucuronide diffusion extracellular to periplasm (PROPL_GLCtex)
   Propranolol Glucuronide [extracellular space] <-> Propranolol Glucuronide [periplasm]

860. Glucuronate transport in via proton symport Propranolol Glucuronide, periplasmatic (PROPL_GLCt2pp)
   proton [periplasm] + Propranolol Glucuronide [periplasm] -> proton [cytosol] + Propranolol Glucuronide [cytosol]

861. beta-glucuronidase reaction product export Propranolol, periplasmatic (PROPLtepp)
   Propranolol [cytosol] -> Propranolol [periplasm]

862. Propranolol diffusion extracellular to periplasm (PROPLtex)
   Propranolol [extracellular space] <-> Propranolol [periplasm]

863. L-proline diffusion extracellular to periplasm (PRO_Ltex)
   L-proline [extracellular space] <-> L-proline [periplasm]

864. Transport of Proline via Pat4, periplasmatic (PROPAT4tepp)
   L-proline [periplasm] <-> L-proline [cytosol]

865. L-proline transport via ABC system, periplasmatic (PROabcpp)
   ATP [cytosol] + Water [cytosol] + L-proline [periplasm] -> ADP [cytosol] + proton [cytosol] + hydrogenphosphate [cytosol] + L-proline [cytosol]

866. L proline transport in via proton symport, periplasmatic (PROt2pp)
   proton [periplasm] + L-proline [periplasm] -> proton [cytosol] + L-proline [cytosol]

867. Na+/Proline-L Symporter, periplasmatic (PROt4pp)
   Sodium [periplasm] + L-proline [periplasm] -> Sodium [cytosol] + L-proline [cytosol]

868. Paroxetine Mii Glucuronide diffusion extracellular to periplasm (PRX_MII_GLCtex)
   Paroxetine Mii Glucuronide [extracellular space] <-> Paroxetine Mii Glucuronide [periplasm]

869. Glucuronate transport in via proton symport Paroxetine Mii Glucuronide, periplasmatic (PRX_MII_GLCt2pp)
   proton [periplasm] + Paroxetine Mii Glucuronide [periplasm] -> proton [cytosol] + Paroxetine Mii Glucuronide [cytosol]

870. beta-glucuronidase reaction product export Paroxetine Mii, periplasmatic (PRX_MIItepp)
   Paroxetine Mii [cytosol] -> Paroxetine Mii [periplasm]

871. Paroxetine Mii diffusion extracellular to periplasm (PRX_MIItex)
   Paroxetine Mii [extracellular space] <-> Paroxetine Mii [periplasm]

872. Paroxetine Mi Glucuronide diffusion extracellular to periplasm (PRX_MI_GLCtex)
   Paroxetine Mi Glucuronide [extracellular space] <-> Paroxetine Mi Glucuronide [periplasm]

873. Glucuronate transport in via proton symport Paroxetine Mi Glucuronide, periplasmatic (PRX_MI_GLCt2pp)
   proton [periplasm] + Paroxetine Mi Glucuronide [periplasm] -> proton [cytosol] + Paroxetine Mi Glucuronide [cytosol]

874. beta-glucuronidase reaction product export Paroxetine Mi, periplasmatic (PRX_MItepp)
   Paroxetine Mi [cytosol] -> Paroxetine Mi [periplasm]

875. Paroxetine Mi diffusion extracellular to periplasm (PRX_MItex)
   Paroxetine Mi [extracellular space] <-> Paroxetine Mi [periplasm]

876. pitavastatin-glucuronide diffusion extracellular to periplasm (PTVSTGLUCtex)
   pitavastatin-glucuronide [extracellular space] <-> pitavastatin-glucuronide [periplasm]

877. Glucuronate transport in via proton symport pitavastatin-glucuronide, periplasmatic (PTVSTGLUCt2pp)
   proton [periplasm] + pitavastatin-glucuronide [periplasm] -> proton [cytosol] + pitavastatin-glucuronide [cytosol]

878. beta-glucuronidase reaction product export pitavastatin, periplasmatic (PTVSTtepp)
   pitavastatin [cytosol] -> pitavastatin [periplasm]

879. pitavastatin diffusion extracellular to periplasm (PTVSTtex)
   pitavastatin [extracellular space] <-> pitavastatin [periplasm]

880. pravastatin glucuronide diffusion extracellular to periplasm (PVSGLUCtex)
   pravastatin glucuronide [extracellular space] <-> pravastatin glucuronide [periplasm]

881. Glucuronate transport in via proton symport pravastatin glucuronide, periplasmatic (PVSGLUCt2pp)
   proton [periplasm] + pravastatin glucuronide [periplasm] -> proton [cytosol] + pravastatin glucuronide [cytosol]

882. beta-glucuronidase reaction product export pravastatin, periplasmatic (PVStepp)
   pravastatin [cytosol] -> pravastatin [periplasm]

883. pravastatin diffusion extracellular to periplasm (PVStex)
   pravastatin [extracellular space] <-> pravastatin [periplasm]

884. Pyridoxamine diffusion extracellular to periplasm (PYDAMtex)
   Pyridoxamine [extracellular space] <-> Pyridoxamine [periplasm]

885. Pyridoxamine transport via ECF transporter, periplasmatic (PYDAMabcpp)
   ATP [cytosol] + Water [cytosol] + Pyridoxamine [periplasm] -> ADP [cytosol] + proton [cytosol] + hydrogenphosphate [cytosol] + Pyridoxamine [cytosol]

886. Pyridoxine diffusion extracellular to periplasm (PYDXNtex)
   Pyridoxine [extracellular space] <-> Pyridoxine [periplasm]

887. Pyridoxine transport via ECF transporter, periplasmatic (PYDXNabcpp)
   ATP [cytosol] + Water [cytosol] + Pyridoxine [periplasm] -> ADP [cytosol] + proton [cytosol] + hydrogenphosphate [cytosol] + Pyridoxine [cytosol]

888. Pyridoxal diffusion extracellular to periplasm (PYDXtex)
   Pyridoxal [extracellular space] <-> Pyridoxal [periplasm]

889. Pyridoxal transport via ECF transporter, periplasmatic (PYDXabcpp)
   ATP [cytosol] + Water [cytosol] + Pyridoxal [periplasm] -> ADP [cytosol] + proton [cytosol] + hydrogenphosphate [cytosol] + Pyridoxal [cytosol]

890. Lactam N-Glucuronide Of R406 diffusion extracellular to periplasm (R406_GLCtex)
   Lactam N-Glucuronide Of R406 [extracellular space] <-> Lactam N-Glucuronide Of R406 [periplasm]

891. Glucuronate transport in via proton symport Lactam N-Glucuronide Of R406, periplasmatic (R406_GLCt2pp)
   proton [periplasm] + Lactam N-Glucuronide Of R406 [periplasm] -> proton [cytosol] + Lactam N-Glucuronide Of R406 [cytosol]

892. beta-glucuronidase reaction product export R406, periplasmatic (R406tepp)
   R406 [cytosol] -> R406 [periplasm]

893. R406 diffusion extracellular to periplasm (R406tex)
   R406 [extracellular space] <-> R406 [periplasm]

894. Glucuronide R529 diffusion extracellular to periplasm (R529_GLCtex)
   Glucuronide R529 [extracellular space] <-> Glucuronide R529 [periplasm]

895. Glucuronate transport in via proton symport Glucuronide R529, periplasmatic (R529_GLCt2pp)
   proton [periplasm] + Glucuronide R529 [periplasm] -> proton [cytosol] + Glucuronide R529 [cytosol]

896. beta-glucuronidase reaction product export R529, periplasmatic (R529tepp)
   R529 [cytosol] -> R529 [periplasm]

897. R529 diffusion extracellular to periplasm (R529tex)
   R529 [extracellular space] <-> R529 [periplasm]

898. R788 (Fostamatinib) diffusion extracellular to periplasm (R788tex)
   R788 (Fostamatinib) [extracellular space] <-> R788 (Fostamatinib) [periplasm]

899. regorafenib-N-?î?Ö-glucuronide diffusion extracellular to periplasm (REGFNB_GLCtex)
   regorafenib-N-ß-glucuronide [extracellular space] <-> regorafenib-N-ß-glucuronide [periplasm]

900. Glucuronate transport in via proton symport regorafenib-glucuronide, periplasmatic (REGFNB_GLCt2pp)
   proton [periplasm] + regorafenib-N-ß-glucuronide [periplasm] -> proton [cytosol] + regorafenib-N-ß-glucuronide [cytosol]

901. beta-glucuronidase reaction product export regorafenib, periplasmatic (REGFNBtepp)
   Regorafenib [cytosol] -> Regorafenib [periplasm]

902. Regorafenib diffusion extracellular to periplasm (REGFNBtex)
   Regorafenib [extracellular space] <-> Regorafenib [periplasm]

903. Repaglinide Acyl-Beta-D-Glucuronide diffusion extracellular to periplasm (REP_GLCtex)
   Repaglinide Acyl-Beta-D-Glucuronide [extracellular space] <-> Repaglinide Acyl-Beta-D-Glucuronide [periplasm]

904. Glucuronate transport in via proton symport Repaglinide Acyl-Beta-D-Glucuronide, periplasmatic (REP_GLCt2pp)
   proton [periplasm] + Repaglinide Acyl-Beta-D-Glucuronide [periplasm] -> proton [cytosol] + Repaglinide Acyl-Beta-D-Glucuronide [cytosol]

905. beta-glucuronidase reaction product export Repaglinide, periplasmatic (REPtepp)
   Repaglinide [cytosol] -> Repaglinide [periplasm]

906. Repaglinide diffusion extracellular to periplasm (REPtex)
   Repaglinide [extracellular space] <-> Repaglinide [periplasm]

907. Riboflavin diffusion extracellular to periplasm (RIBFLVtex)
   Riboflavin [extracellular space] <-> Riboflavin [periplasm]

908. riboflavin transport in via proton symport reversible, periplasmatic (RIBFLVt2rpp)
   proton [periplasm] + Riboflavin [periplasm] <-> proton [cytosol] + Riboflavin [cytosol]

909. D-ribose diffusion extracellular to periplasm (RIB_Dtex)
   D-ribose [extracellular space] <-> D-ribose [periplasm]

910. D-ribose transport via ABC system, periplasmatic (RIBabcpp), EC 3.6.3.17
   ATP [cytosol] + Water [cytosol] + D-ribose [periplasm] -> ADP [cytosol] + proton [cytosol] + hydrogenphosphate [cytosol] + D-ribose [cytosol]

911. D-ribose transport out via ABC system, periplasmatic (RIBABCtepp)
   ATP [cytosol] + Water [cytosol] + D-ribose [cytosol] -> ADP [cytosol] + proton [cytosol] + hydrogenphosphate [cytosol] + D-ribose [periplasm]

912. L-Rhamnose diffusion extracellular to periplasm (RMNtex)
   L-Rhamnose [extracellular space] <-> L-Rhamnose [periplasm]

913. L-rhamnose transport via proton symport, periplasmatic (RMNt2pp)
   proton [periplasm] + L-Rhamnose [periplasm] <-> proton [cytosol] + L-Rhamnose [cytosol]

914. SKF 104557 Carbamyl Glucuronide diffusion extracellular to periplasm (RPN_104557_CB_GLCtex)
   SKF 104557 Carbamyl Glucuronide [extracellular space] <-> SKF 104557 Carbamyl Glucuronide [periplasm]

915. Glucuronate transport in via proton symport SKF 104557 Carbamyl Glucuronide, periplasmatic (RPN_104557_CB_GLCt2pp)
   proton [periplasm] + SKF 104557 Carbamyl Glucuronide [periplasm] -> proton [cytosol] + SKF 104557 Carbamyl Glucuronide [cytosol]

916. beta-glucuronidase reaction product export SKF 104557  (N-Despropyl Ropinirole), periplasmatic (RPN_104557tepp)
   SKF 104557 (N-Despropyl Ropinirole) [cytosol] -> SKF 104557 (N-Despropyl Ropinirole) [periplasm]

917. SKF 104557  (N-Despropyl Ropinirole) diffusion extracellular to periplasm (RPN_104557tex)
   SKF 104557 (N-Despropyl Ropinirole) [extracellular space] <-> SKF 104557 (N-Despropyl Ropinirole) [periplasm]

918. SKF 96990 Glucuronide diffusion extracellular to periplasm (RPN_96990_GLCtex)
   SKF 96990 Glucuronide [extracellular space] <-> SKF 96990 Glucuronide [periplasm]

919. Glucuronate transport in via proton symport SKF 96990 Glucuronide, periplasmatic (RPN_96990_GLCt2pp)
   proton [periplasm] + SKF 96990 Glucuronide [periplasm] -> proton [cytosol] + SKF 96990 Glucuronide [cytosol]

920. beta-glucuronidase reaction product export SKF 96990, periplasmatic (RPN_96990tepp)
   SKF 96990 [cytosol] -> SKF 96990 [periplasm]

921. SKF 96990 diffusion extracellular to periplasm (RPN_96990tex)
   SKF 96990 [extracellular space] <-> SKF 96990 [periplasm]

922. SKF 89124 Glucuronide diffusion extracellular to periplasm (RPN_OH_GLCtex)
   SKF 89124 Glucuronide [extracellular space] <-> SKF 89124 Glucuronide [periplasm]

923. Glucuronate transport in via proton symport SKF 89124 Glucuronide, periplasmatic (RPN_OH_GLCt2pp)
   proton [periplasm] + SKF 89124 Glucuronide [periplasm] -> proton [cytosol] + SKF 89124 Glucuronide [cytosol]

924. beta-glucuronidase reaction product export Hydroxy Ropinirole, periplasmatic (RPN_OHtepp)
   Hydroxy Ropinirole [cytosol] -> Hydroxy Ropinirole [periplasm]

925. Hydroxy Ropinirole diffusion extracellular to periplasm (RPN_OHtex)
   Hydroxy Ropinirole [extracellular space] <-> Hydroxy Ropinirole [periplasm]

926. rosuvastatin-glucuronide diffusion extracellular to periplasm (RSVGLUCtex)
   rosuvastatin-glucuronide [extracellular space] <-> rosuvastatin-glucuronide [periplasm]

927. Glucuronate transport in via proton symport rosuvastatin-glucuronide, periplasmatic (RSVGLUCt2pp)
   proton [periplasm] + rosuvastatin-glucuronide [periplasm] -> proton [cytosol] + rosuvastatin-glucuronide [cytosol]

928. beta-glucuronidase reaction product export rosuvastatin, periplasmatic (RSVtepp)
   rosuvastatin [cytosol] -> rosuvastatin [periplasm]

929. rosuvastatin diffusion extracellular to periplasm (RSVtex)
   rosuvastatin [extracellular space] <-> rosuvastatin [periplasm]

930. R-6-Hydroxywarfarin Glucuronate diffusion extracellular to periplasm (R_6OH_WARF_GLCtex)
   R-6-Hydroxywarfarin Glucuronate [extracellular space] <-> R-6-Hydroxywarfarin Glucuronate [periplasm]

931. Glucuronate transport in via proton symport R-6-Hydroxywarfarin Glucuronate, periplasmatic (R_6OH_WARF_GLCt2pp)
   R-6-Hydroxywarfarin Glucuronate [periplasm] + proton [periplasm] -> R-6-Hydroxywarfarin Glucuronate [cytosol] + proton [cytosol]

932. beta-glucuronidase reaction product export R-6-Hydroxywarfarin, periplasmatic (R_6OH_WARFtepp)
   R-6-Hydroxywarfarin [cytosol] -> R-6-Hydroxywarfarin [periplasm]

933. R-6-Hydroxywarfarin diffusion extracellular to periplasm (R_6OH_WARFtex)
   R-6-Hydroxywarfarin [extracellular space] <-> R-6-Hydroxywarfarin [periplasm]

934. R-7-Hydroxy Warfarin Glucuronate diffusion extracellular to periplasm (R_7OH_WARF_GLCtex)
   R-7-Hydroxy Warfarin Glucuronate [extracellular space] <-> R-7-Hydroxy Warfarin Glucuronate [periplasm]

935. Glucuronate transport in via proton symport R-7-Hydroxy Warfarin Glucuronate, periplasmatic (R_7OH_WARF_GLCt2pp)
   R-7-Hydroxy Warfarin Glucuronate [periplasm] + proton [periplasm] -> R-7-Hydroxy Warfarin Glucuronate [cytosol] + proton [cytosol]

936. beta-glucuronidase reaction product export R-7-Hydroxywarfarin, periplasmatic (R_7OH_WARFtepp)
   R-7-Hydroxywarfarin [cytosol] -> R-7-Hydroxywarfarin [periplasm]

937. R-7-Hydroxywarfarin diffusion extracellular to periplasm (R_7OH_WARFtex)
   R-7-Hydroxywarfarin [extracellular space] <-> R-7-Hydroxywarfarin [periplasm]

938. R-8-Hydroxywarfarin Glucuronate diffusion extracellular to periplasm (R_8OH_WARF_GLCtex)
   R-8-Hydroxywarfarin Glucuronate [extracellular space] <-> R-8-Hydroxywarfarin Glucuronate [periplasm]

939. Glucuronate transport in via proton symport R-8-Hydroxywarfarin Glucuronate, periplasmatic (R_8OH_WARF_GLCt2pp)
   R-8-Hydroxywarfarin Glucuronate [periplasm] + proton [periplasm] -> R-8-Hydroxywarfarin Glucuronate [cytosol] + proton [cytosol]

940. beta-glucuronidase reaction product export R-8-Hydroxywarfarin, periplasmatic (R_8OH_WARFtepp)
   R-8-Hydroxywarfarin [cytosol] -> R-8-Hydroxywarfarin [periplasm]

941. R-8-Hydroxywarfarin diffusion extracellular to periplasm (R_8OH_WARFtex)
   R-8-Hydroxywarfarin [extracellular space] <-> R-8-Hydroxywarfarin [periplasm]

942. Salicin diffusion extracellular to periplasm (SALCNtex)
   Salicin [extracellular space] <-> Salicin [periplasm]

943. salicin transport via PEP:Pyr PTS, periplasmatic (SALCptspp)
   Phosphoenolpyruvate [cytosol] + Salicin [periplasm] -> Pyruvate [cytosol] + Salicin 6-phosphate [cytosol]

944. D-glucitol diffusion extracellular to periplasm (SBT_Dtex)
   D-glucitol [extracellular space] <-> D-glucitol [periplasm]

945. D sorbitol transport via PEPPyr PTS, periplasmatic (SBTptspp)
   Phosphoenolpyruvate [cytosol] + D-glucitol [periplasm] -> Pyruvate [cytosol] + D-Sorbitol 6-phosphate [cytosol]

946. beta-glucuronidase reaction product export Sb-611855 (Intermediate Of M3), periplasmatic (SB_611855tepp)
   Sb-611855 (Intermediate Of M3) [cytosol] -> Sb-611855 (Intermediate Of M3) [periplasm]

947. Sb-611855 (Intermediate Of M3) diffusion extracellular to periplasm (SB_611855tex)
   Sb-611855 (Intermediate Of M3) [extracellular space] <-> Sb-611855 (Intermediate Of M3) [periplasm]

948. beta-glucuronidase reaction product export Sb_Y (Intermediate Of M4), periplasmatic (SB_Ytepp)
   Sb_Y (Intermediate Of M4) [cytosol] -> Sb_Y (Intermediate Of M4) [periplasm]

949. Sb_Y (Intermediate Of M4) diffusion extracellular to periplasm (SB_Ytex)
   Sb_Y (Intermediate Of M4) [extracellular space] <-> Sb_Y (Intermediate Of M4) [periplasm]

950. SCH 488128 diffusion extracellular to periplasm (SCH_488128tex)
   SCH 488128 [extracellular space] <-> SCH 488128 [periplasm]

951. Glucuronate transport in via proton symport SCH 488128, periplasmatic (SCH_488128t2pp)
   proton [periplasm] + SCH 488128 [periplasm] -> proton [cytosol] + SCH 488128 [cytosol]

952. SCH 57871 Glucuronide diffusion extracellular to periplasm (SCH_57871_GLCtex)
   SCH 57871 Glucuronide [extracellular space] <-> SCH 57871 Glucuronide [periplasm]

953. Glucuronate transport in via proton symport SCH 57871 Glucuronide, periplasmatic (SCH_57871_GLCt2pp)
   proton [periplasm] + SCH 57871 Glucuronide [periplasm] -> proton [cytosol] + SCH 57871 Glucuronide [cytosol]

954. beta-glucuronidase reaction product export SCH 57871, periplasmatic (SCH_57871tepp)
   SCH 57871 [cytosol] -> SCH 57871 [periplasm]

955. SCH 57871 diffusion extracellular to periplasm (SCH_57871tex)
   SCH 57871 [extracellular space] <-> SCH 57871 [periplasm]

956. selenite diffusion extracellular to periplasm (SELNItex)
   selenite [extracellular space] <-> selenite [periplasm]

957. selenate diffusion extracellular to periplasm (SELtex)
   selenate [extracellular space] <-> selenate [periplasm]

958. D-serine diffusion extracellular to periplasm (SER_Dtex)
   D-serine [extracellular space] <-> D-serine [periplasm]